One subsystem of AGORA2 Enterococcus faecium VAN 335, a genome-scale metabolic model of Enterococcus faecium VAN 335, version 2.01: 18 reactions and 19 genes.

reaction | equation | compartment | EC | gene rule | PMID
acetaldehyde dehydrogenase (acetylating) | Acetaldehyde + Coenzyme A + Nicotinamide adenine dinucleotide ⇌ Acetyl-CoA + proton + Nicotinamide adenine dinucleotide - reduced | cytosol | 1.2.1.10 | SKW_RS15705 | -
Acetyl-CoA:carbon-dioxide ligase (ADP-forming) | Acetyl-CoA + Carboxybiotin-carboxyl-carrier protein → Holocarboxylase (biotin covalent bound to Lys residue of apoC) + Malonyl-CoA | cytosol | 6.4.1.2 | SKW_RS11000 and SKW_RS10995 | -
Pyruvate-flavodoxin oxidoreductase (EC 1.2.7.-) | Acetyl-CoA + Carbon dioxide + Reduced ferredoxin ⇌ Coenzyme A + Oxidized ferredoxin + proton + Pyruvate | cytosol | 1.2.7.1 | SKW_RS12115 | -
D-Lactate Dehydrogenase | D-lactate + Nicotinamide adenine dinucleotide ⇌ proton + Nicotinamide adenine dinucleotide - reduced + Pyruvate | cytosol | 1.1.1.28 | SKW_RS07795 or SKW_RS14555 | -
pyruvate formate lyase | Coenzyme A + Pyruvate → Acetyl-CoA + Formate | cytosol | 2.3.1.54 | SKW_RS14705 or SKW_RS14700 | -
phosphotransacetylase | Acetyl-CoA + hydrogenphosphate ⇌ Acetyl phosphate + Coenzyme A | cytosol | 2.3.1.8 | SKW_RS05345 | -
acetate kinase | Acetate + ATP ⇌ Acetyl phosphate + ADP | cytosol | 2.7.2.1 | SKW_RS07960 | -
pyruvate oxidase | proton + O2 + hydrogenphosphate + Pyruvate → Acetyl phosphate + Carbon dioxide + Hydrogen peroxide | cytosol | 1.2.3.3 | SKW_RS03570 | -
alcohol dehydrogenase (glycerol) | D-Glyceraldehyde + proton + Nicotinamide adenine dinucleotide - reduced ⇌ Glycerol + Nicotinamide adenine dinucleotide | cytosol | 1.1.1.1 | SKW_RS15705 | -
Dihydroxyacetone phosphotransferase | glycerone + Phosphoenolpyruvate → Dihydroxyacetone phosphate + Pyruvate | cytosol | 2.7.1.121 | SKW_RS16375 or SKW_RS16375 or SKW_RS16385 or SKW_RS16380 | -
Methylglyoxal Synthase | Dihydroxyacetone phosphate → methylglyoxal + hydrogenphosphate | cytosol | 4.2.3.3 | SKW_RS09010 | -
Lactoylglutathione Lyase | Reduced glutathione + methylglyoxal → (R)-S-lactoylglutathionate(1-) | cytosol | 4.4.1.5 | SKW_RS04950 | -
Hydroxyacylglutathione Hydrolase | Water + (R)-S-lactoylglutathionate(1-) → Reduced glutathione + proton + D-lactate | cytosol | 3.1.2.6 | SKW_RS14205 | -
D-Lactate dehydrogenase irreversible | 2 Ferricytochrome c + D-lactate → 2 Ferrocytochrome C + 2 proton + Pyruvate | cytosol | 1.1.2.4, 1.1.2.5 | SKW_RS07795 or SKW_RS14555 | -
D-lactate dehydrogenase | D-lactate + Ubiquinone-8 → Pyruvate + Ubiquinol-8 | cytosol | 1.1.2.4 | SKW_RS14555 or SKW_RS07795 | -
L-Lactate dehydrogenase, irreversible | 2 Ferricytochrome c + L-lactate → 2 Ferrocytochrome C + 2 proton + Pyruvate | cytosol | - | SKW_RS07115 or SKW_RS13555 | -
L-Lactate dehydrogenase (ubiquinone) | L-lactate + Ubiquinone-8 → Pyruvate + Ubiquinol-8 | cytosol | 1.1.2.3 | SKW_RS07115 or SKW_RS13555 | -
L-Lactate dehydrogenase (menaquinone) | L-lactate + Menaquinone 8 → Menaquinol 8 + Pyruvate | cytosol | 1.1.2.3 | SKW_RS13555 or SKW_RS07115 | -

Subsystem: Pyruvate metabolism